KBase model GCF_001411495.1: Streptomycin biosynthesis
Organism: Burkholderia cepacia ATCC 25416
7 reactions and 12 genes.
The model file names no subsystems; reactions are grouped by the subsystem or pathway that their identifiers have in BiGG, VMH, KEGG or MetaCyc, so a group may be only a fragment of its pathway.

reaction | equation | compartment | EC | gene rule | PMID
rxn01675_c0: dTTP:alpha-D-glucose-1-phosphate thymidylyltransferase | Glucose-1-phosphate + TTP <=> PPi + dTDPglucose | cytosol | 2.7.7.24 | APZ15_RS07485 and APZ15_RS08065 | -
rxn01997_c0: dTDPglucose 4,6-hydro-lyase | dTDPglucose => H2O + dTDP-4-oxo-6-deoxy-D-glucose | cytosol | 4.2.1.46 | APZ15_RS08060 and APZ15_RS07475 | -
rxn02000_c0: dTDP-4-dehydro-6-deoxy-D-glucose 3,5-epimerase | dTDP-4-oxo-6-deoxy-D-glucose <=> dTDP-4-oxo-L-rhamnose | cytosol | 5.1.3.13 | APZ15_RS08070 and APZ15_RS07490 | -
rxn02003_c0: dTDP-6-deoxy-L-mannose:NADP+ 4-oxidoreductase | NADP + dTDP-rhamnose <=> NADPH + H+ + dTDP-4-oxo-L-rhamnose | cytosol | 1.1.1.133 | APZ15_RS33660 and APZ15_RS08075 and APZ15_RS07480 | -
rxn00883_c0: 1D-myo-Inositol 3-phosphate phosphohydrolase | H2O + Inositol 3-phosphate => Phosphate + L-Inositol | cytosol | 3.1.3.25 | APZ15_RS15425 | -
rxn00879_c0: myo-Inositol:NAD+ 2-oxidoreductase | NAD + L-Inositol <=> NADH + H+ + 2-Inosose | cytosol | 1.1.1.18 | APZ15_RS10985 | -
rxn00216_c0: ATP:D-glucose 6-phosphotransferase | ATP + D-Glucose <=> ADP + H+ + D-glucose-6-phosphate | cytosol | 2.7.1.1, 2.7.1.2 | APZ15_RS08490 | -

Genes: APZ15_RS08070, APZ15_RS07490, APZ15_RS08060, APZ15_RS07475, APZ15_RS10985, APZ15_RS07485, APZ15_RS08065, APZ15_RS15425, APZ15_RS08490, APZ15_RS33660, APZ15_RS08075, APZ15_RS07480